AGORA2 Enterococcus faecium HF50105: Exchange/demand reaction
Organism: Enterococcus faecium HF50105
163 reactions and 114 genes.

1. Demand for ATP, Cytosolic (DM_atp_c_)
   ATP + Water → ADP + proton + hydrogenphosphate  (cytosol)
   MetaNetX MNXR892

2. DNA replication (dreplication)
   → DNA replication  (cytosol)
   Genes: unknown gene and SQY_RS03810 and (SQY_RS07565 or SQY_RS10675) and SQY_RS03365 and SQY_RS15205 and SQY_RS10060 and SQY_RS03380 and SQY_RS10345 and SQY_RS10305 and unknown gene and SQY_RS11575 and SQY_RS11550 and (SQY_RS05320 or SQY_RS07870) and SQY_RS03375 and SQY_RS10235 and SQY_RS08120 and (SQY_RS03390 or SQY_RS14730) and SQY_RS09580 and SQY_RS10310 and SQY_RS10065 and SQY_RS07875 and SQY_RS03360 and SQY_RS10110

3. Protein biosynthesis (pbiosynthesis)
   → Protein biosynthesis  (cytosol)
   Genes: SQY_RS11770 and SQY_RS03605 and SQY_RS03405 and SQY_RS12395 and SQY_RS03610 and SQY_RS07525 and SQY_RS03580 and SQY_RS05650 and SQY_RS03645 and SQY_RS11425 and SQY_RS09575 and SQY_RS06990 and unknown gene and SQY_RS05885 and SQY_RS11240 and SQY_RS03585 and SQY_RS12390 and SQY_RS03675 and SQY_RS03565 and SQY_RS03670 and SQY_RS04065 and SQY_RS12040 and SQY_RS12440 and SQY_RS03660 and (SQY_RS03650 or SQY_RS04175) and SQY_RS03285 and SQY_RS12015 and SQY_RS03595 and SQY_RS03700 and SQY_RS03680 and SQY_RS03710 and SQY_RS15570 and SQY_RS05880 and SQY_RS04335 and SQY_RS03590 and SQY_RS15375 and SQY_RS05050 and SQY_RS03600 and SQY_RS03750 and SQY_RS03720 and SQY_RS03355 and SQY_RS03625 and SQY_RS15065 and SQY_RS11655 and SQY_RS03615 and SQY_RS10650 and SQY_RS07505 and SQY_RS09400 and SQY_RS11415 and SQY_RS03630 and SQY_RS05655 and SQY_RS10710 and SQY_RS03930 and SQY_RS04330 and SQY_RS09140 and SQY_RS15365 and SQY_RS07890 and SQY_RS15575 and SQY_RS03665 and SQY_RS03395 and SQY_RS15195 and SQY_RS03620 and SQY_RS03635 and SQY_RS07885 and (SQY_RS07380 or SQY_RS05840) and SQY_RS03640 and SQY_RS05890 and SQY_RS07880 and SQY_RS06510 and SQY_RS09405 and SQY_RS12205 and SQY_RS15090 and SQY_RS03560 and SQY_RS03655 and SQY_RS03385 and SQY_RS03705 and SQY_RS09410

4. RNA transcription (rtranscription)
   → RNA transcription  (cytosol)
   Genes: SQY_RS03805 and SQY_RS06050 and (SQY_RS15660 or SQY_RS14800) and SQY_RS03715 and SQY_RS10205 and SQY_RS15655 and SQY_RS10340 and SQY_RS06055 and SQY_RS12020 and SQY_RS03350 and unknown genes and SQY_RS07575

Boundary reactions, cytosol, leaves the system: 2-(Hydroxymethyl)phenol; 4-Hydroxy-benzyl alcohol; 5-deoxyribose; Hydroquinone; Sodium; teichuronic acid (GlcA + GalNac, 45 repeating unit).

Boundary reactions, cytosol, both ways: 4,5-dihydroxy-2,3-pentanedione; Produced biomass; Peptidoglycan polymer (n-1 subunits).

Boundary reactions, extracellular space, both ways: 1,2-Diacyl-sn-glycerol (dioctadecanoyl, n-C18:0); 1,5-Diaminopentane; 2-Oxobutanoate; L-dopa; 4-Aminobutanoate; 4-Amino-5-hydroxymethyl-2-methylpyrimidine; 7-Aminoclonazepam; chenodeoxycholate; Acetate; Acetaldehyde; N-acetyl-D-glucosamine; (R)-Acetoin; Adenosine; Adenosylcobalamin; D-alanine; L-alanine; L-alanyl-L-aspartate; L-alanyl-L-glutamine; L-alanyl-L-glutamate; L-alanylglycine; L-alanyl-L-histidine; L-alanyl-L-leucine; L-alanyl-L-threonine; 7-Amino Nitrozepam; L-arabinose; Arabinotriose; Arbutin; L-arginine; Arsenobetaine; Biotin; calcium(2+); Cadmium; cellobiose; L-cysteinylglycine; Chloramphenicol; Choline; Cholate; Choline sulfate; Chloride; Carbon dioxide; Co2+; L-Carnitine; crotonobetaine; Cu2+; Clonazepam; Gemcitabine; 2,2-Difluorodeoxyuridine; glycochenodeoxycholate; 1,4-Dihydroxy-2-naphthoate; Dopamine; 2-deoxy-D-ribose; Ethanol; Fe2+; Fe3+; Ferrichrome; Folate; Formate; D-Fructose; D-Galactose; galactitol; D-Glucosamine; gamma-butyrobetaine; glycocholate; D-glucose; L-glutamine; L-glutamate; Glycine; Glycyl-L-asparagine; Glycyl-L-aspartate; glycine betaine; Glycerol; Gly-Cys; Glycyl-L-glutamine; Glycyl-L-glutamate; Glycylleucine; Glycyl-L-methionine; Glycylphenylalanine; Glycylproline; Glycyl-L-tyrosine; proton; Water; Hg2+; L-histidine; Hypoxanthine; L-isoleucine; potassium; Kestose (2 fru, 1 glc inulin-type fructo-oligosaccharide); Kestopentaose (4 fru, 1 glc inulin-type fructo-oligosaccharide); Kestotetraose (3 fru, 1 glc inulin-type fructo-oligosaccharide); D-lactate; L-lactate; Lactulose; Lactose; L-leucine; L-lysine; Maltose; Maltohexaose; maltotriose; D-Mannose; mannotriose (beta-1,4); D-Methionine; L-methionine; L-methionyl-L-alanine; L-methionine-R-sulfoxide; L-Methionine Sulfoxide; magnesium; Mn2+; D-Mannitol; Menaquinone 7; Menaquinone 8; Sodium; Nicotinate; Nitrosochloramphenicol; Ammonium; Nitrite; Nitrazepam, Benzalin, Neozepam; O2; Ornithine; Lead; Protoheme; hydrogenphosphate; (R)-Pantothenate; L-proline; Putrescine; Ubiquinone-8; D-ribose; Riboflavin; Salicin; D-glucitol; D-serine; L-serine; Siroheme; sulfate; Spermidine; Stachyose; Succinate; Sucrose; Taurine; taurocholate; taurochenodeoxycholate; Thiamin; L-threonine; Trehalose; L-tryptophan; Tyramine; L-tyrosine; uracil; L-valine; Xanthine; Zinc.

Genes: SQY_RS03810, SQY_RS07565, SQY_RS10675, SQY_RS03365, SQY_RS15205, SQY_RS10060, SQY_RS03380, SQY_RS10345, SQY_RS10305, SQY_RS11575, SQY_RS11550, SQY_RS05320, SQY_RS07870, SQY_RS03375, SQY_RS10235, SQY_RS08120, SQY_RS03390, SQY_RS14730, SQY_RS09580, SQY_RS10310, SQY_RS10065, SQY_RS07875, SQY_RS03360, SQY_RS10110, SQY_RS11770, SQY_RS03605, SQY_RS03405, SQY_RS12395, SQY_RS03610, SQY_RS07525, SQY_RS03580, SQY_RS05650, SQY_RS03645, SQY_RS11425, SQY_RS09575, SQY_RS06990, SQY_RS05885, SQY_RS11240, SQY_RS03585, SQY_RS12390, SQY_RS03675, SQY_RS03565, SQY_RS03670, SQY_RS04065, SQY_RS12040, SQY_RS12440, SQY_RS03660, SQY_RS03650, SQY_RS04175, SQY_RS03285, SQY_RS12015, SQY_RS03595, SQY_RS03700, SQY_RS03680, SQY_RS03710, SQY_RS15570, SQY_RS05880, SQY_RS04335, SQY_RS03590, SQY_RS15375, SQY_RS05050, SQY_RS03600, SQY_RS03750, SQY_RS03720, SQY_RS03355, SQY_RS03625, SQY_RS15065, SQY_RS11655, SQY_RS03615, SQY_RS10650, SQY_RS07505, SQY_RS09400, SQY_RS11415, SQY_RS03630, SQY_RS05655, SQY_RS10710, SQY_RS03930, SQY_RS04330, SQY_RS09140, SQY_RS15365, SQY_RS07890, SQY_RS15575, SQY_RS03665, SQY_RS03395, SQY_RS15195, SQY_RS03620, SQY_RS03635, SQY_RS07885, SQY_RS07380, SQY_RS05840, SQY_RS03640, SQY_RS05890, SQY_RS07880, SQY_RS06510, SQY_RS09405, SQY_RS12205, SQY_RS15090, SQY_RS03560, SQY_RS03655, SQY_RS03385, SQY_RS03705, SQY_RS09410, SQY_RS03805, SQY_RS06050, SQY_RS15660, SQY_RS14800, SQY_RS03715, SQY_RS10205, SQY_RS15655, SQY_RS10340, SQY_RS06055, SQY_RS12020, SQY_RS03350, SQY_RS07575